Path2Models BMID000000142381: Thiamine metabolism
Organism: Rhizobium tropici CIAT 899
11 reactions and 13 genes.
The model assigns no subsystems; reactions are grouped by the KEGG pathway of their KEGG reaction, so a group may be only a fragment of its pathway. Arrows are two-way because the pipeline did not curate directions.

- Thiamin triphosphate + ADP <=> ATP + Thiamine diphosphate in the intracellular. ATP:thiamine-diphosphate phosphotransferase (EC 2.7.4.15, 2.7.6.2), encoded by RTCIAT899_CH17930.
- H(+) + AMP + Thiamine diphosphate <=> ATP + Thiamine in the intracellular. ATP:thiamine diphosphotransferase (EC 2.7.6.2), encoded by RTCIAT899_CH17930.
- Thiamin triphosphate + H2O <=> H(+) + Thiamine diphosphate + phosphate in the intracellular. Thiamin-triphosphate phosphohydrolase (EC 3.6.1.28), encoded by RTCIAT899_CH17930.
- 2-iminoacetate <=> glycine in the intracellular. glycine oxidase (EC 1.4.3.19), encoded by RTCIAT899_PB01195 or RTCIAT899_PC03450.
- L-cysteine zwitterion + [Enzyme]-cysteine <=> L-alanine zwitterion + [Enzyme]-S-sulfanylcysteine in the intracellular. L-cysteine:[ThiI] sulfurtransferase (EC 2.8.1.7), encoded by RTCIAT899_CH09620 or RTCIAT899_CH09640 or RTCIAT899_PB01455.
- H(+) + ADP + 4-methyl-5-(2-phosphonatooxyethyl)thiazole(2-) <=> ATP + 5-(2-hydroxyethyl)-4-methylthiazole in the intracellular. ATP:4-methyl-5-(2-hydroxyethyl)-thiazole 2-phosphotransferase (EC 2.7.1.50), encoded by RTCIAT899_PC04875.
- 2-Methyl-4-amino-5-hydroxymethylpyrimidine diphosphate + ADP <=> ATP + 4-amino-2-methyl-5-phosphonatomethylpyrimidine(2-) in the intracellular. ATP:4-amino-2-methyl-5-phosphomethylpyrimidine phosphotransferase (EC 2.7.4.7), encoded by RTCIAT899_PC04865.
- H(+) + ADP + 4-amino-2-methyl-5-phosphonatomethylpyrimidine(2-) <=> ATP + 4-amino-5-hydroxymethyl-2-methylpyrimidine in the intracellular. ATP:4-amino-5-hydroxymethyl-2-methylpyrimidine 5-phosphotransferase (EC 2.7.1.49), encoded by RTCIAT899_PC04865.
- 4-amino-5-hydroxymethyl-2-methylpyrimidine <=> 5-amino-1-(5-phosphonato-D-ribosyl)imidazol-3-ium in the intracellular. R03472, encoded by RTCIAT899_PC03455.
- H(+) + 2-Methyl-4-amino-5-hydroxymethylpyrimidine diphosphate + 4-methyl-5-(2-phosphonatooxyethyl)thiazole(2-) <=> diphosphate(3-) + thiamine(1+) monophosphate(2-) in the intracellular. 2-methyl-4-amino-5-hydroxymethylpyrimidine-diphosphate:4-methyl-5-(2-phosphoethyl)-thiazole 2-methyl-4-aminopyridine-5-methenyltransferase (EC 2.5.1.3), encoded by RTCIAT899_CH14890 or RTCIAT899_PC03435 or RTCIAT899_PC04870.
- H(+) + pyruvate + D-glyceraldehyde 3-phosphate <=> CO(2) + 1-deoxy-D-xylulose 5-phosphate(2-) in the intracellular. 1-Deoxy-D-xylulose-5-phosphate pyruvate-lyase (carboxylating) (EC 2.2.1.7), encoded by RTCIAT899_CH04415.

Genes: RTCIAT899_CH17930, RTCIAT899_PB01195, RTCIAT899_PC03450, RTCIAT899_CH09620, RTCIAT899_CH09640, RTCIAT899_PB01455, RTCIAT899_PC03455, RTCIAT899_PC04875, RTCIAT899_PC04865, RTCIAT899_CH14890, RTCIAT899_PC03435, RTCIAT899_PC04870, RTCIAT899_CH04415